One subsystem of Pichia pastoris (Schwebus/DTU_Biobuilders_2021), a genome-scale metabolic model of Komagataella pastoris: 43 reactions and 14 genes.

reaction | equation | compartment | EC | gene rule | PMID
Acyl-CoA:sphingosine N-acyltransferase | Acyl-CoA_C22H35N7O17P3SR + Sphingosyl-phosphocholine_C23H50N2O5P <=> CoA_C21H36N7O16P3S + Sphingomyelin_C24H49N2O6PR | cytosol | - | - | -
ceramide:phosphatidylcholine cholinephosphotransferase | Phosphatidylcholine_C10H18NO8PR2 + N-Acylsphingosine_C19H36NO3R <=> 1,2-Diacyl-sn-glycerol_C5H6O5R2 + Sphingomyelin_C24H49N2O6PR | cytosol | - | - | -
CDP-choline:N-acylsphingosine cholinephosphotransferase | CDP-choline_C14H26N4O11P2 + N-Acylsphingosine_C19H36NO3R <=> CMP_C9H14N3O8P + Sphingomyelin_C24H49N2O6PR | cytosol | - | - | -
Sphingomyelin cholinephosphohydrolase | H2O_H2O + Sphingomyelin_C24H49N2O6PR <=> Choline phosphate_C5H15NO4P + N-Acylsphingosine_C19H36NO3R | cytosol | - | - | -
UDP-glucose:N-acylsphingosine D-glucosyltransferase | UDP-glucose_C15H24N2O17P2 + N-Acylsphingosine_C19H36NO3R => UDP_C9H14N2O12P2 + Glucosylceramide_C25H46NO8R | cytosol | - | PAS_chr3_0357 | -
Sphingomyelin ceramide-phosphohydrolase | H2O_H2O + Sphingomyelin_C24H49N2O6PR <=> Choline_C5H14NO + Ceramide 1-phosphate_C19H37NO6PR | cytosol | - | - | -
Palmitoyl-CoA:L-serine C-palmitoyltransferase (decarboxylating) | L-Serine_C3H7NO3 + Palmitoyl-CoA_C37H66N7O17P3S => CoA_C21H36N7O16P3S + CO2_CO2 + 3-Dehydrosphinganine(C18:1) | cytosol | - | PAS_chr3_0733 and PAS_FragB_0040 | -
sphinganine:NADP+ 3-oxidoreductase | NADPH_C21H30N7O17P3 + 3-Dehydrosphinganine(C18:1) => NADP(+) + Sphinganine(C18:1) | cytosol | - | PAS_chr1-4_0149 | -
Sphinganine(C18:1), NADPH: oxygen oxidoreductase | H+_H + NADPH_C21H30N7O17P3 + Oxygen_O2 + Sphinganine(C18:1) <=> H2O_H2O + NADP+_C21H29N7O17P3 + Phytosphingosine(C18:1) | cytosol | - | PAS_chr3_0939 | -
Tetracosanoyl-CoA:Sphinganine(C18:1) N-acyltransferase | Tetracosanoyl-CoA_C45H82N7O17P3S + Phytosphingosine(C18:1) => CoA_C21H36N7O16P3S + Phytoceramide(C18:C24) | cytosol | - | PAS_chr1-1_0358 or PAS_chr2-2_0193 | -
Phytoceramide(C18:C24) amidohydrolase | H2O_H2O + Phytoceramide(C18:C24) <=> Phytosphingosine(C18:1) | cytosol | - | PAS_chr2-2_0252 or PAS_c034_0025 | -
Hexacosanoyl-CoA:Sphinganine(C18:1) N-acyltransferase | Hexacosanoyl-CoA + Phytosphingosine(C18:1) => CoA_C21H36N7O16P3S + Phytoceramide(C18:C26) | cytosol | - | PAS_chr1-1_0358 or PAS_chr2-2_0193 | -
Phytoceramide(C18:C24) amidohydrolase | H2O_H2O + Phytoceramide(C18:C26) <=> Phytosphingosine(C18:1) | cytosol | - | PAS_chr2-2_0252 or PAS_c034_0025 | -
ATP:Phytosphingosine(C20:1) 1-phosphotransferase | ATP_C10H16N5O13P3 + Phytosphingosine(C18:1) => ADP_C10H15N5O10P2 + Phytosphingosine(C18:1) 1-phosphate | cytosol | - | PAS_chr3_0399 | -
Sphinganine(C20:1), NADPH: oxygen oxidoreductase | H+_H + NADPH_C21H30N7O17P3 + Oxygen_O2 + Sphinganine(C20:1) <=> H2O_H2O + NADP+_C21H29N7O17P3 + Phytosphingosine(C20:1) | cytosol | - | PAS_chr3_0939 | -
Tetracosanoyl-CoA:Sphinganine(C20:1) N-acyltransferase | Tetracosanoyl-CoA_C45H82N7O17P3S + Phytosphingosine(C20:1) => CoA_C21H36N7O16P3S + Phytoceramide(C20:C24) | cytosol | - | PAS_chr1-1_0358 or PAS_chr2-2_0193 | -
Phytoceramide(C20:C24) amidohydrolase | H2O_H2O + Phytoceramide(C20:C24) <=> Phytosphingosine(C20:1) | cytosol | - | PAS_chr2-2_0252 or PAS_c034_0025 | -
Hexacosanoyl-CoA:Sphinganine(C20:1) N-acyltransferase | Hexacosanoyl-CoA + Phytosphingosine(C20:1) => CoA_C21H36N7O16P3S + Phytoceramide(C20:C26) | cytosol | - | PAS_chr1-1_0358 or PAS_chr2-2_0193 | -
Phytoceramide(C20:C24) amidohydrolase | H2O_H2O + Phytoceramide(C20:C26) <=> Phytosphingosine(C20:1) | cytosol | - | PAS_chr2-2_0252 or PAS_c034_0025 | -
ATP:Phytosphingosine(C20:1) 1-phosphotransferase | ATP_C10H16N5O13P3 + Phytosphingosine(C20:1) => ADP_C10H15N5O10P2 + Phytosphingosine(C20:1) 1-phosphate | cytosol | - | PAS_chr3_0399 | -
hexadecanal:NAD+ oxidoreductase | H2O_H2O + NAD+_C21H28N7O14P2 + Hexadecanal_C16H32O <=> NADH_C21H29N7O14P2 + H+_H + Hexadecanoic acid_C16H32O2 | cytosol | - | - | -
hexadecanal:NAD+ oxidoreductase | H2O_H2O + NAD+_C21H28N7O14P2 + Octadecanal_C18H36O <=> NADH_C21H29N7O14P2 + H+_H + Octadecanoic acid_C18H36O2 | cytosol | - | - | -
Sphinganine:NADP+ 3-oxidoreductase | H+_H + NADPH_C21H30N7O17P3 + 3-Dehydrosphinganine_C18H37NO2 => NADP+_C21H29N7O17P3 + Sphinganine_C18H39NO2 | cytosol | - | PAS_chr1-4_0149 | -
L-Kynurenine:2-oxoglutarate aminotransferase | H+_H + NADPH_C21H30N7O17P3 + Oxygen_O2 + Sphinganine_C18H39NO2 => H2O_H2O + NADP+_C21H29N7O17P3 + Phytosphingosine_C18H39NO3 | cytosol | - | PAS_chr3_0425 | -
ethanolamine-phosphate phosphate-lyase | H2O_H2O + Ethanolamine phosphate_C2H8NO4P => Orthophosphate_H3PO4 + Acetaldehyde_C2H4O + NH3_NH3 | cytosol | - | - | -
acyl-CoA:sphingosine N-acyltransferase | Acyl-CoA_C22H35N7O17P3SR + Sphinganine_C18H39NO2 => CoA_C21H36N7O16P3S + Dihydroceramide_C19H38NO3R | cytosol | - | PAS_chr1-1_0358 | -
ATP:sphinganine 1-phosphotransferase | ATP_C10H16N5O13P3 + Sphinganine_C18H39NO2 => ADP_C10H15N5O10P2 + Sphinganine 1-phosphate_C18H40NO5P | cytosol | - | PAS_chr3_0400 | -
hexadecanal:NADP+ delta2-oxidoreductase | H+_H + NADPH_C21H30N7O17P3 + Hexadecenal_C16H30O => NADP+_C21H29N7O17P3 + Hexadecanal_C16H32O | cytosol | - | - | -
hexadecanal:NADP+ delta2-oxidoreductase | H+_H + NADPH_C21H30N7O17P3 + Octadecenal => NADP+_C21H29N7O17P3 + Octadecanal_C18H36O | cytosol | - | - | -
Tetracosanoyl-CoA:Sphinganine(C18:1) N-acyltransferase | Tetracosanoyl-CoA_C45H82N7O17P3S + Sphinganine(C18:1) => CoA_C21H36N7O16P3S + Dihydroceramide(C18:C24) | cytosol | - | PAS_chr1-1_0358 or PAS_chr2-2_0193 | -
Hexacosanoyl-CoA:Sphinganine(C18:1) N-acyltransferase | Hexacosanoyl-CoA + Sphinganine(C18:1) => CoA_C21H36N7O16P3S + Dihydroceramide(C18:C26) | cytosol | - | PAS_chr1-1_0358 or PAS_chr2-2_0193 | -
ATP:Sphinganine(C18:1) 1-phosphotransferase | ATP_C10H16N5O13P3 + Sphinganine(C18:1) => ADP_C10H15N5O10P2 + Sphinganine(C18:1) 1-phosphate | cytosol | - | PAS_chr3_0399 | -
Sphinganine(C18:1) 1-phosphate palmitaldehyde-lyase | Sphinganine(C18:1) 1-phosphate => Ethanolamine phosphate_C2H8NO4P + Hexadecenal_C16H30O | cytosol | - | PAS_chr4_0598 | -
Palmitoyl-CoA:L-serine C-palmitoyltransferase (decarboxylating) | L-Serine_C3H7NO3 + Octadecanoyl-CoA => CoA_C21H36N7O16P3S + CO2_CO2 + 3-Dehydrosphinganine(C20:1) | cytosol | - | PAS_chr3_0733 and PAS_FragB_0040 | -
sphinganine:NADP+ 3-oxidoreductase | NADPH_C21H30N7O17P3 + 3-Dehydrosphinganine(C20:1) => NADP(+) + Sphinganine(C20:1) | cytosol | - | PAS_chr1-4_0149 | -
Tetracosanoyl-CoA:Sphinganine(C20:1) N-acyltransferase | Tetracosanoyl-CoA_C45H82N7O17P3S + Sphinganine(C20:1) => CoA_C21H36N7O16P3S + Dihydroceramide(C20:C24) | cytosol | - | PAS_chr1-1_0358 or PAS_chr2-2_0193 | -
Hexacosanoyl-CoA:Sphinganine(C20:1) N-acyltransferase | Hexacosanoyl-CoA + Sphinganine(C20:1) => CoA_C21H36N7O16P3S + Dihydroceramide(C20:C26) | cytosol | - | PAS_chr1-1_0358 or PAS_chr2-2_0193 | -
ATP:Sphinganine(C20:1) 1-phosphotransferase | ATP_C10H16N5O13P3 + Sphinganine(C20:1) => ADP_C10H15N5O10P2 + Sphinganine(C20:1) 1-phosphate | cytosol | - | PAS_chr3_0399 | -
Sphinganine(C20:1)-1-phosphate palmitaldehyde-lyase | Sphinganine(C20:1) 1-phosphate => Ethanolamine phosphate_C2H8NO4P + Octadecenal | cytosol | - | PAS_chr4_0598 | -
ATP:sphingosine 1-phosphotransferase; | ATP_C10H16N5O13P3 + Sphingosine_C18H37NO2 => ADP_C10H15N5O10P2 + Sphingosine 1-phosphate_C18H38NO5P | cytosol | - | PAS_chr3_0399 | -
Sphinganine-1-phosphate pamlmitaldehyde-lyase | Sphingosine 1-phosphate_C18H38NO5P => Ethanolamine phosphate_C2H8NO4P + Hexadecenal_C16H30O | cytosol | - | - | -
3-sn-phosphatidate phosphohydrolase | H2O_H2O + Sphinganine 1-phosphate_C18H40NO5P => Orthophosphate_H3PO4 + Sphinganine_C18H39NO2 | ER | - | PAS_chr3_0597 | -
N-acylsphingosine amidohydrolase | Fatty acid_CHO2R + Sphinganine_C18H39NO2 => H2O_H2O + Dihydroceramide_C19H38NO3R | ER | - | PAS_chr2-2_0252 or PAS_c034_0025 | -

Genes: PAS_chr1-4_0149, PAS_chr3_0425, PAS_chr3_0939, PAS_chr1-1_0358, PAS_chr2-2_0193, PAS_chr3_0733, PAS_FragB_0040, PAS_chr3_0357, PAS_chr3_0399, PAS_chr3_0400, PAS_chr3_0597, PAS_chr2-2_0252, PAS_c034_0025, PAS_chr4_0598

Subsystem: Sphingolipid metabolism